Glycerolipid metabolism in Natronococcus occultus SP4
Subsystem of Path2Models BMID000000142326, a genome-scale metabolic model of Natronococcus occultus SP4. It holds 4 reactions and 2 genes.
The model assigns no subsystems; reactions are grouped by the KEGG pathway of their KEGG reaction, so a group may be only a fragment of its pathway. Arrows are two-way because the pipeline did not curate directions.

1. ATP:glycerol 3-phosphotransferase (MNXR2771_i), EC 2.7.1.30
   H(+) + sn-glycerol 3-phosphate(2-) + ADP <=> ATP + alditol  (intracellular)
   Genes: glpK [Natoc_2644]
   KEGG R00847

2. glycerol:NAD+ 2-oxidoreductase (MNXR2755_i), EC 1.1.1.1, 1.1.1.14, 1.1.1.287, 1.1.1.6, 1.1.99.22
   H(+) + NADH(2-) + glycerone <=> NAD(+) + alditol  (intracellular)
   Genes: NATOC_RS09435 [Natoc_1971]
   KEGG R01034

3. glycerol:NADP+ 2-oxidoreductase (glycerone-forming) (MNXR6857_i), EC 1.1.1.-, 1.1.1.156
   H(+) + glycerone + NADPH <=> NADP(+) + alditol  (intracellular)
   Genes: NATOC_RS09435 [Natoc_1971]
   KEGG R01039

4. sn-glycerol-3-phosphate phosphohydrolase (MNXR2452_i), EC 3.1.3.21
   H2O + sn-glycerol 3-phosphate(2-) <=> alditol + phosphate  (intracellular)
   Genes: glpK [Natoc_2644]
   KEGG R00841

Genes: glpK, NATOC_RS09435